BiGGr 155864_8: Reactions with no subsystem (part 3 of 4)
Organism: Escherichia coli O157:H7 str. EDL933 (genome 155864.8)
578 reactions and 254 genes.

reaction | equation | compartment | EC | gene rule | PMID
acetyl-CoA:L-phenylalanine N-acetyltransferase | acetyl-CoA(4-) + L-phenylalanine zwitterion → Ecoli_panGEMs__C03519 + coenzyme A(4-) | cytosol | - | LIHHHGLC_04390 | -
Rhamanosyl-N-acetylglucosamyl-undecaprenyl diphosphate O-acetyltransferase (LPS O16 antigen biosynthesis) | acetyl-CoA(4-) + Rhamanosyl-N-acetylglucosamyl-undecaprenyl diphosphate → O-acetyl-rhamanosyl-N-acetylglucosamyl-undecaprenyl diphosphate + coenzyme A(4-) | cytosol | - | GAP | -
Glucosyltransferase I (LPS O16 antigen biosynthesis) | O-acetyl-rhamanosyl-N-acetylglucosamyl-undecaprenyl diphosphate + UDP-alpha-D-glucose(2-) → Glucosyl-O-acetyl-rhamanosyl-N-acetylglucosamyl-undecaprenyl diphosphate + hydron + UDP(3-) | cytosol | - | GAP | -
Galactofuranosyltransferase (LPS O16 antigen biosynthesis) | Glucosyl-O-acetyl-rhamanosyl-N-acetylglucosamyl-undecaprenyl diphosphate + UDP-alpha-D-galactofuranose(2-) → Galactofuranosyl-glucosyl-O-acetyl-rhamanosyl-N-acetylglucosamyl-undecaprenyl diphosphate + hydron + UDP(3-) | cytosol | - | GAP | -
Glucosyltransferase II (LPS O16 antigen biosynthesis) | Galactofuranosyl-glucosyl-O-acetyl-rhamanosyl-N-acetylglucosamyl-undecaprenyl diphosphate + UDP-alpha-D-glucose(2-) → hydron + O16 antigen undecaprenyl diphosphate + UDP(3-) | cytosol | - | - | -
Poly-?-1,6-N-acetyl-D-glucosamine synthase | Poly-?-1,6-N-acetyl-D-glucosamine + UDP(3-) ⇌ UDP-N-acetyl-alpha-D-glucosamine(2-) | cytosol | - | LIHHHGLC_01360 and LIHHHGLC_01361 | -
Acylphosphatase (C14:0) | H2O + Tetradecanoyl-phosphate (n-C14:0) → 2 hydron + phosphate + tetradecanoate | cytosol | - | LIHHHGLC_01154 | -
2-acyl-glycerophospho-ethanolamine acyltransferase (n-C14:0) | PE(0:0/14:0) + ATP(4-) + tetradecanoate → adenosine 5'-monophosphate(2-) + Phosphatidylethanolamine (ditetradecanoyl, n-C14:0) + diphosphate(3-) | cytosol | - | LIHHHGLC_03789 | -
2-acyl-glycerophospho-glycerol acyltransferase (n-C14:0) | 2-Acyl-sn-glycero-3-phosphoglycerol (n-C14:0) + ATP(4-) + tetradecanoate → adenosine 5'-monophosphate(2-) + Phosphatidylglycerol (ditetradecanoyl, n-C14:0) + diphosphate(3-) | cytosol | - | LIHHHGLC_03789 | -
Lysophospholipase L2 (acyltransferase, 2-acyl-glycerophosphoglycerol, n-C14:0) | 2-Acyl-sn-glycero-3-phosphoglycerol (n-C14:0) + Phosphatidylglycerol (ditetradecanoyl, n-C14:0) → Acyl phosphatidylglycerol (n-C14:0) + sn-glycero-3-phosphoglycerol(1-) | cytosol | - | LIHHHGLC_04866 | -
Lysophospholipase L2 (acyltransferase, 2-acyl-glycerophosphoethanolamine, n-C14:0) | PE(0:0/14:0) + Phosphatidylglycerol (ditetradecanoyl, n-C14:0) → Acyl phosphatidylglycerol (n-C14:0) + glycerophosphatidylethanolamine | cytosol | - | LIHHHGLC_04866 | -
SUF Cysteine desulfuration | L-cysteine zwitterion + SufSE sulfur acceptor complex → L-alanine + SufSE with bound sulfur | cytosol | - | LIHHHGLC_02472 and LIHHHGLC_02471 | -
Ferrichrome reductase | FADH2(2-) + 2 Ferrichrome → FAD + 2 iron(2+) + 2 Ferrichrome minus Fe(III) + 2 hydron | cytosol | - | - | -
Aerobactin reductase | 2 Aerobactin + FADH2(2-) → 2 aerobactinate(3-) + FAD + 2 iron(2+) + 2 hydron | cytosol | - | - | -
Ferroxamine reductase | FADH2(2-) + 2 Generic ferrioxamine-Fe-III → FAD + 2 iron(2+) + 2 Ferroxamine minus Fe(3) + 2 hydron | cytosol | - | LIHHHGLC_05414 | -
Fe(III)hydroxamate reductase | FADH2(2-) + 2 Fe(III)hydroxamate → FAD + 2 iron(2+) + 2 Fe(III)hydoxamate, unloaded + 2 hydron | cytosol | - | - | -
Coprogen(Fe(III)) reductase | 2 Coprogen + FADH2(2-) → 2 Coprogen unloaded (no Fe(III)) + FAD + 2 iron(2+) + 2 hydron | cytosol | - | - | -
Acyl-CoA dehydrogenase (hexadecanoyl-CoA) | FAD + palmitoyl-CoA(4-) ⇌ FADH2(2-) + (E)-hexadec-2-enoyl-CoA(4-) | cytosol | - | LIHHHGLC_00248 | -
Acyl-CoA dehydrogenase (octadecanoyl-CoA) | FAD + stearoyl-CoA(4-) ⇌ FADH2(2-) + trans-2-octadecenoyl-CoA(4-) | cytosol | - | LIHHHGLC_00248 | -
Acyl-CoA dehydrogenase (dodecanoyl-CoA) | lauroyl-CoA(4-) + FAD ⇌ trans-dodec-2-enoyl-CoA(4-) + FADH2(2-) | cytosol | - | LIHHHGLC_00248 | -
Acyl-CoA dehydrogenase (octanoyl-CoA) | FAD + octanoyl-CoA(4-) ⇌ FADH2(2-) + trans-oct-2-enoyl-CoA(4-) | cytosol | - | LIHHHGLC_00248 | -
Acyl-CoA dehydrogenase (hexanoyl-CoA) | FAD + hexanoyl-CoA(4-) ⇌ FADH2(2-) + trans-hex-2-enoyl-CoA(4-) | cytosol | - | LIHHHGLC_00248 | -
Acyl-CoA dehydrogenase (decanoyl-CoA) | decanoyl-CoA(4-) + FAD ⇌ trans-dec-2-enoyl-CoA(4-) + FADH2(2-) | cytosol | - | LIHHHGLC_00248 | -
Acyl-CoA dehydrogenase (tetradecanoyl-CoA) | FAD + myristoyl-CoA(4-) ⇌ FADH2(2-) + trans-tetradec-2-enoyl-CoA(4-) | cytosol | - | LIHHHGLC_00248 | -
Acyl-CoA dehydrogenase (butanoyl-CoA) | crotonoyl-CoA(4-) + FADH2(2-) → butyryl-CoA(4-) + FAD | cytosol | - | LIHHHGLC_02487 | -
Acyl-CoA dehydrogenase (butanoyl-CoA) | butyryl-CoA(4-) + FAD → crotonoyl-CoA(4-) + FADH2(2-) | cytosol | - | LIHHHGLC_00248 | -
Acylphosphatase (C18:0) | H2O + Octadecanoyl-phosphate (n-C18:0) → 2 hydron + octadecanoate + phosphate | cytosol | - | LIHHHGLC_01154 | -
2-acyl-glycerophospho-glycerol acyltransferase (n-C18:0) | 2-Acyl-sn-glycero-3-phosphoglycerol (n-C18:0) + ATP(4-) + octadecanoate → adenosine 5'-monophosphate(2-) + Phosphatidylglycerol (dioctadecanoyl, n-C18:0) + diphosphate(3-) | cytosol | - | LIHHHGLC_03789 | -
Phosphatidylglycerol synthase (n-C14:1) | CDP-1,2-ditetradec-7-enoylglycerol + sn-glycerol 3-phosphate(2-) → cytidine 5'-monophosphate(2-) + hydron + Phosphatidylglycerophosphate (ditetradec-7-enoyl, n-C14:1) | cytosol | - | LIHHHGLC_02737 | -
Phosphatidylglycerol phosphate phosphatase (n-C14:1) | H2O + Phosphatidylglycerophosphate (ditetradec-7-enoyl, n-C14:1) → Phosphatidylglycerol (ditetradec-7-enoyl, n-C14:1) + phosphate | cytosol | - | LIHHHGLC_00462 or LIHHHGLC_02270 | -
Phosphatidylserine syntase (n-C14:1) | CDP-1,2-ditetradec-7-enoylglycerol + L-serine → cytidine 5'-monophosphate(2-) + hydron + Phosphatidylserine (ditetradec-7-enoyl, n-C14:1) | cytosol | - | LIHHHGLC_03536 | -
Phosphatidylserine syntase (n-C18:0) | CDP-1,2-dioctadecanoylglycerol + L-serine → cytidine 5'-monophosphate(2-) + hydron + Phosphatidylserine (dioctadecanoyl, n-C18:0) | cytosol | - | LIHHHGLC_03536 | -
CDP-Diacylglycerol pyrophostatase (n-C18:0) | CDP-1,2-dioctadecanoylglycerol + H2O → cytidine 5'-monophosphate(2-) + 2 hydron + 1,2-dioctadecanoyl-sn-glycerol 3-phosphate | cytosol | - | LIHHHGLC_04965 | -
Phosphatidate phosphatase (n-C18:0) | H2O + 1,2-dioctadecanoyl-sn-glycerol 3-phosphate → 1,2-dioctadecanoyl-sn-glycerol + phosphate | cytosol | - | LIHHHGLC_02270 | -
Diacylglycerol kinase (n-C18:0) | 1,2-dioctadecanoyl-sn-glycerol + ATP(4-) → ADP(3-) + hydron + 1,2-dioctadecanoyl-sn-glycerol 3-phosphate | cytosol | - | LIHHHGLC_05106 | -
CDP-Diacylglycerol pyrophostatase (n-C14:0) | CDP-1,2-ditetradecanoylglycerol + H2O → cytidine 5'-monophosphate(2-) + 2 hydron + 1,2-dimyrsitoylphosphatidate(2-) | cytosol | - | LIHHHGLC_04965 | -
Phosphatidylglycerol synthase (n-C14:0) | CDP-1,2-ditetradecanoylglycerol + sn-glycerol 3-phosphate(2-) → cytidine 5'-monophosphate(2-) + hydron + Phosphatidylglycerophosphate (ditetradecanoyl, n-C14:0) | cytosol | - | LIHHHGLC_02737 | -
Phosphatidylglycerol phosphate phosphatase (n-C14:0) | H2O + Phosphatidylglycerophosphate (ditetradecanoyl, n-C14:0) → Phosphatidylglycerol (ditetradecanoyl, n-C14:0) + phosphate | cytosol | - | LIHHHGLC_00462 or LIHHHGLC_02270 | -
Lipid A disaccaride synthase | lipid X(2-) + UDP-2,3-bis(3-hydroxytetradecanoyl)glucosamine → hydron + 2,3,2',3'-tetrakis(3-hydroxytetradecanoyl)-alpha-D-glucosaminyl-1,6-beta-D-glucosamine 1-phosphate(2-) + UDP(3-) | cytosol | - | LIHHHGLC_00179 | -
3-hydroxyacyl-[acyl-carrier-protein] dehydratase (n-C14:0) | (R)-3-Hydroxytetradecanoyl-[acyl-carrier protein] → H2O + Trans-Tetradec-2-enoyl-[acyl-carrier protein] | cytosol | - | LIHHHGLC_01140 or LIHHHGLC_00177 | -
Phosphatidylglycerol synthase (n-C18:1) | CDP-1,2-dioctadec-11-enoylglycerol + sn-glycerol 3-phosphate(2-) → cytidine 5'-monophosphate(2-) + hydron + Phosphatidylglycerophosphate (dioctadec-11-enoyl, n-C18:1) | cytosol | - | LIHHHGLC_02737 | -
Phosphatidylglycerol phosphate phosphatase (n-C18:1) | H2O + Phosphatidylglycerophosphate (dioctadec-11-enoyl, n-C18:1) → Phosphatidylglycerol (dioctadec-11-enoyl, n-C18:1) + phosphate | cytosol | - | LIHHHGLC_02270 or LIHHHGLC_00462 | -
Lysophospholipase L2 (acyltransferase, 2-acyl-glycerophosphoglycerol, n-C18:1) | 2-Acyl-sn-glycero-3-phosphoglycerol (n-C18:1) + Phosphatidylglycerol (dioctadec-11-enoyl, n-C18:1) → Acyl phosphatidylglycerol (n-C18:1) + sn-glycero-3-phosphoglycerol(1-) | cytosol | - | LIHHHGLC_04866 | -
Lysophospholipase L2 (acyltransferase, 2-acyl-glycerophosphoethanolamine, n-C18:1) | 2-Acyl-sn-glycero-3-phosphoethanolamine (n-C18:1) + Phosphatidylglycerol (dioctadec-11-enoyl, n-C18:1) → Acyl phosphatidylglycerol (n-C18:1) + glycerophosphatidylethanolamine | cytosol | - | LIHHHGLC_04866 | -
Cyclopropane fatty acid synthase (Phosphatidylglycerol, n-C18:0) | 2 (S)-S-adenosyl-L-methionine + Phosphatidylglycerol (dioctadec-11-enoyl, n-C18:1) → 2 S-adenosyl-L-homocysteine zwitterion + Cyclopropane phosphatidylglycerol (dioctadec-11,12-cyclo-anoyl, n-C18:0 cyclo) + 2 hydron | cytosol | - | LIHHHGLC_02453 | -
Phosphatidylserine syntase (n-C18:1) | CDP-1,2-dioctadec-11-enoylglycerol + L-serine → cytidine 5'-monophosphate(2-) + hydron + Phosphatidylserine (dioctadec-11-enoyl, n-C18:1) | cytosol | - | LIHHHGLC_03536 | -
Ribonucleoside-diphosphate reductase (GDP) (glutaredoxin) | GDP(3-) + Glutaredoxin (reduced) → dGDP(3-) + Glutaredoxin (oxidized) + H2O | cytosol | - | (LIHHHGLC_00934 and LIHHHGLC_03622 and LIHHHGLC_03623) or (LIHHHGLC_03622 and LIHHHGLC_03623 and LIHHHGLC_01520) or (LIHHHGLC_03622 and LIHHHGLC_03623 and LIHHHGLC_02445) or (LIHHHGLC_03622 and LIHHHGLC_03623 and LIHHHGLC_04599) | -
Phosphatidylserine syntase (n-C16:1) | CDP-1,2-dihexadec-9-enoylglycerol + L-serine → cytidine 5'-monophosphate(2-) + hydron + Phosphatidylserine (dihexadec-9-enoyl, n-C16:1) | cytosol | - | LIHHHGLC_03536 | -
Phosphatidylglycerol synthase (n-C16:1) | CDP-1,2-dihexadec-9-enoylglycerol + sn-glycerol 3-phosphate(2-) → cytidine 5'-monophosphate(2-) + hydron + Phosphatidylglycerophosphate (dihexadec-9-enoyl, n-C16:1) | cytosol | - | LIHHHGLC_02737 | -
Phosphatidylglycerol phosphate phosphatase (n-C16:1) | H2O + Phosphatidylglycerophosphate (dihexadec-9-enoyl, n-C16:1) → Phosphatidylglycerol (dihexadec-9-enoyl, n-C16:1) + phosphate | cytosol | - | LIHHHGLC_00462 or LIHHHGLC_02270 | -
FMNH2-dependent monooxygenase (butanesulfonate) | butane-1-sulfonate + FMNH2(2-) + dioxygen → butanal + FMN + H2O + hydron + sulfite | cytosol | - | LIHHHGLC_01120 | -
Fe(III)hydroxamate reductase | 2 Fe(III)hydroxamate + FMNH2(2-) → 2 iron(2+) + 2 Fe(III)hydoxamate, unloaded + FMN + 2 hydron | cytosol | - | - | -
FMNH2-dependent monooxygenase (sulfoacetate) | FMNH2(2-) + dioxygen + sulfonatoacetate → FMN + glyoxylate + H2O + hydron + sulfite | cytosol | - | LIHHHGLC_01120 | -
Ferrichrome reductase | 2 Ferrichrome + FMNH2(2-) → 2 iron(2+) + 2 Ferrichrome minus Fe(III) + FMN + 2 hydron | cytosol | - | - | -
Aerobactin reductase | 2 Aerobactin + FMNH2(2-) → 2 aerobactinate(3-) + 2 iron(2+) + FMN + 2 hydron | cytosol | - | - | -
Ferroxamine reductase | 2 Generic ferrioxamine-Fe-III + FMNH2(2-) → 2 iron(2+) + 2 Ferroxamine minus Fe(3) + FMN + 2 hydron | cytosol | - | LIHHHGLC_05414 | -
Fe-enterobactin reduction (Fe(III)-unloading) | 2 Fe-enterobactin + FMNH2(2-) → 2 enterobactin + 2 iron(2+) + FMN + 2 hydron | cytosol | - | - | -
FMNH2-dependent monooxygenase (methanesulfonate) | FMNH2(2-) + methanesulfonate + dioxygen → formaldehyde + FMN + H2O + hydron + sulfite | cytosol | - | LIHHHGLC_01120 | -
Coprogen(Fe(III)) reductase | 2 Coprogen + FMNH2(2-) → 2 Coprogen unloaded (no Fe(III)) + 2 iron(2+) + FMN + 2 hydron | cytosol | - | - | -
Dihydroneopterin aldolase reversible | Dihydroneopterin ⇌ 2-amino-6-(hydroxymethyl)-7,8-dihydropteridin-4-ol + (Z)-1,2-ethenediol | cytosol | - | LIHHHGLC_04026 | -
CDP-Diacylglycerol pyrophostatase (n-C12:0) | CDP-1,2-didodecanoylglycerol + H2O → cytidine 5'-monophosphate(2-) + 2 hydron + 1,2-didodecanoyl-sn-glycerol 3-phosphate | cytosol | - | LIHHHGLC_04965 | -
Phosphatidylserine syntase (n-C12:0) | CDP-1,2-didodecanoylglycerol + L-serine → cytidine 5'-monophosphate(2-) + hydron + Phosphatidylserine (didodecanoyl, n-C12:0) | cytosol | - | LIHHHGLC_03536 | -
Acyl-phosphate:glycerol-3-phosphate acyltransferase (C18:1) | sn-glycerol 3-phosphate(2-) + Octadecanoyl-phosphate (n-C18:1) → 1-octadec-11-enoyl-sn-glycerol 3-phosphate + hydron + phosphate | cytosol | - | LIHHHGLC_04027 | -
Acylphosphatase (C18:1) | H2O + Octadecanoyl-phosphate (n-C18:1) → 2 hydron + oleate + phosphate | cytosol | - | LIHHHGLC_01154 | -
2-acyl-glycerophospho-glycerol acyltransferase (n-C18:1) | 2-Acyl-sn-glycero-3-phosphoglycerol (n-C18:1) + ATP(4-) + oleate → adenosine 5'-monophosphate(2-) + Phosphatidylglycerol (dioctadec-11-enoyl, n-C18:1) + diphosphate(3-) | cytosol | - | LIHHHGLC_03789 | -
2-acyl-glycerophospho-ethanolamine acyltransferase (n-C18:1) | 2-Acyl-sn-glycero-3-phosphoethanolamine (n-C18:1) + ATP(4-) + oleate → adenosine 5'-monophosphate(2-) + Phosphatidylethanolamine (dioctadec-11-enoyl, n-C18:1) + diphosphate(3-) | cytosol | - | LIHHHGLC_03789 | -
L-methionine-S-oxide reductase | L-methionine (S)-S-oxide + Reduced thioredoxin → H2O + L-methionine + Oxidized thioredoxin | cytosol | - | (LIHHHGLC_03533 and LIHHHGLC_05288) or (LIHHHGLC_04821 and LIHHHGLC_05288) or (LIHHHGLC_04543 and LIHHHGLC_03533) or (LIHHHGLC_04543 and LIHHHGLC_04821) | -
L-methionine-R-sulfoxide reductase | L-methionine (R)-S-oxide + Reduced thioredoxin → H2O + L-methionine + Oxidized thioredoxin | cytosol | - | (LIHHHGLC_03533 and LIHHHGLC_02574) or (LIHHHGLC_04821 and LIHHHGLC_02574) or (LIHHHGLC_02627 and LIHHHGLC_04821) or (LIHHHGLC_02627 and LIHHHGLC_03533) | -
Ribonucleoside-diphosphate reductase (GDP) | GDP(3-) + Reduced thioredoxin → dGDP(3-) + H2O + Oxidized thioredoxin | cytosol | - | (LIHHHGLC_04821 and LIHHHGLC_03192 and LIHHHGLC_03193) or (LIHHHGLC_03533 and LIHHHGLC_03192 and LIHHHGLC_03193) | -
Hydrogen peroxide reductase (thioredoxin) | hydrogen peroxide + Reduced thioredoxin → 2 H2O + Oxidized thioredoxin | cytosol | - | (LIHHHGLC_04821 and LIHHHGLC_03425) or LIHHHGLC_02503 or (LIHHHGLC_03533 and LIHHHGLC_03425) | -
DsbD reductase | Fused thiol:disulfide interchange protein (oxidized) + Reduced thioredoxin → Fused thiol:disulfide interchange protein (reduced) + Oxidized thioredoxin | cytosol | - | (LIHHHGLC_03533 and LIHHHGLC_05204) or (LIHHHGLC_04821 and LIHHHGLC_05204) | -
Heme O synthase | 2-trans,6-trans-farnesyl diphosphate(3-) + H2O + ferroheme b(2-) → ferroheme o(2-) + diphosphate(3-) | cytosol | - | LIHHHGLC_00473 | -
isochorismate synthase | chorismate(2-) → isochorismate(2-) | cytosol | - | LIHHHGLC_00624 | -
Dihydroneopterin monophosphate dephosphorylase | 7,8-dihydroneopterin 3'-phosphate(2-) + H2O → Dihydroneopterin + phosphate | cytosol | - | - | -
Dihydroneopterin epimerase | Dihydroneopterin ⇌ 7,8-dihydromonapterin | cytosol | - | LIHHHGLC_04026 | -
Cyanide sulfurtransferase | hydrogen cyanide + Thiosulfate → hydron + sulfite + thiocyanate | cytosol | - | LIHHHGLC_04369 or LIHHHGLC_03613 or LIHHHGLC_03471 | -
GDP-D-mannose dehydratase | GDP-alpha-D-mannose(2-) → Ecoli_panGEMs__gdpofuc_DUP1 + H2O | cytosol | - | LIHHHGLC_02913 | -
GDP-4-dehydro-6-deoxy-D-mannose epimerase | Ecoli_panGEMs__gdpofuc_DUP1 → GDP-4-dehydro-6-deoxy-alpha-D-mannose(2-) | cytosol | - | LIHHHGLC_02931 | -
glutaminase | L-glutamine + H2O → L-glutamate(1-) + ammonium | cytosol | - | LIHHHGLC_00530 or LIHHHGLC_01977 | -
DTDP-4-amino-4,6-dideoxy-D-glucose transaminase | dTDP-4-dehydro-6-deoxy-alpha-D-glucose(2-) + L-glutamate(1-) → 2-oxoglutarate(2-) + DTDP-4-amino-4,6-dideoxy-D-galactose | cytosol | - | LIHHHGLC_04831 | -
L-ascorbate 6-phosphate lactonase | L-ascorbate-6-phosphate + H2O → 3-dehydro-L-gulonate 6-phosphate + hydron | cytosol | - | LIHHHGLC_05260 | -
Phosphonate hydrogenase (periplasm) | H2O + hydrogenphosphite → dihydrogen + phosphate | periplasm | - | LIHHHGLC_00424 | -
Cyanide sulfurtransferase (periplasmic) | hydrogen cyanide + Thiosulfate → hydron + sulfite + thiocyanate | periplasm | - | LIHHHGLC_02234 | -
superoxide dismutase | 2 hydron + 2 superoxide → hydrogen peroxide + dioxygen | periplasm | 1.15.1.1 | LIHHHGLC_02437 | -
Core oligosaccharide lipid A:hexadecanoate transferase (n-C16:0) (extracellular membrane) | Core oligosaccharide lipid A + hydron + hexadecanoate → H2O + Hepta-acylated core oligosaccharide lipid A (E. coli) | extracellular space | - | LIHHHGLC_00654 | -
Lipid A:hexadecanoate transferase (n-C16:0) (extracellular membrane) | hydron + hexadecanoate + (Kdo)2-lipid A(6-) (E. coli) → H2O + Hepta-acylated KDO(2)-lipid (A) | extracellular space | - | LIHHHGLC_00654 | -
Enterobacterial common antigen polymerase (periplasm) | 2 alpha-D-FucNAc4-(1->4)-beta-D-ManNAcA-(1->4)-D-GlcNAc-undecaprenyl diphosphate(3-) → (enterobacterial common antigen)x2 undecaprenyl-diphosphate + hydron + ditrans,polycis-undecaprenyl diphosphate(3-) | periplasm | - | LIHHHGLC_04825 and LIHHHGLC_04834 | -
Enterobacterial common antigen polymerase (periplasm) | (enterobacterial common antigen)x2 undecaprenyl-diphosphate + alpha-D-FucNAc4-(1->4)-beta-D-ManNAcA-(1->4)-D-GlcNAc-undecaprenyl diphosphate(3-) → (enterobacterial common antigen)x3 undecaprenyl-diphosphate + hydron + ditrans,polycis-undecaprenyl diphosphate(3-) | periplasm | - | LIHHHGLC_04825 and LIHHHGLC_04834 | -
Enterobacterial common antigen polymerase (periplasm) | (enterobacterial common antigen)x3 undecaprenyl-diphosphate + alpha-D-FucNAc4-(1->4)-beta-D-ManNAcA-(1->4)-D-GlcNAc-undecaprenyl diphosphate(3-) → (enterobacterial common antigen)x4 undecaprenyl-diphosphate + hydron + ditrans,polycis-undecaprenyl diphosphate(3-) | periplasm | - | LIHHHGLC_04825 and LIHHHGLC_04834 | -
Enterobacterial common antigen (x4) O-antigen ligase (periplasm) | Core oligosaccharide lipid A + (enterobacterial common antigen)x4 undecaprenyl-diphosphate → (enterobacterial common antigen)x4 core oligosaccharide lipid A + hydron + ditrans,polycis-undecaprenyl diphosphate(3-) | periplasm | - | GAP | -
Lipid A core kinase (periplasm) | Core oligosaccharide lipid A + ditrans,polycis-undecaprenyl diphosphate(3-) → Core oligosaccharide lipid A diphosphate + ditrans,polycis-undecaprenyl phosphate(2-) | periplasm | - | LIHHHGLC_03139 | -
Fe(III)hydroxamate reductase | 2 Fe(III)hydroxamate + 1,5-dihydroriboflavin → 2 iron(2+) + 2 Fe(III)hydoxamate, unloaded + 2 hydron + riboflavin | cytosol | - | - | -
Fe-enterobactin reduction (Fe(III)-unloading) | 2 Fe-enterobactin + 1,5-dihydroriboflavin → 2 enterobactin + 2 iron(2+) + 2 hydron + riboflavin | cytosol | - | - | -
4-amino-4-deoxy-L-arabinotransferase (LPS lipid A modification, periplasmic face of membrane)) | Core oligosaccharide lipid A + Undecaprenyl phosphate-4-amino-4-deoxy-L-arabinose → 4-Amino-4-deoxy-L-arabinose modified core oligosaccharide lipid A + ditrans,polycis-undecaprenyl phosphate(2-) | periplasm | - | LIHHHGLC_03218 | -
N-Acetyl-D-glucosamine(anhydrous)N-Acetylmuramyl-tetrapeptide amidase | N-Acetyl-D-glucosamine(anhydrous)N-Acetylmuramyl-tetrapeptide + H2O → L-alanine-D-glutamate-meso-2,6-diaminoheptanedioate-D-alanine + N-Acetyl-D-glucosamine(anhydrous)N-Acetylmuramic acid | cytosol | - | LIHHHGLC_00108 | -
Tetrapeptide L,D-carboxypeptidase | L-alanine-D-glutamate-meso-2,6-diaminoheptanedioate-D-alanine + H2O → L-alanine-D-glutamate-meso-2,6-diaminoheptanedioate + D-alanine | cytosol | - | LIHHHGLC_01759 | -
L-alanyl-gamma-D-glutamyl-meso-diaminopimelate hydrolase | L-alanine-D-glutamate-meso-2,6-diaminoheptanedioate + H2O → meso-2,6-diaminopimelic acid dizwitterion + L-alanyl-D-glutamate(1-) | cytosol | - | LIHHHGLC_02213 | -
UDP-N-acetylmuramate:L-alanyl-gamma-D-glutamyl-meso-diaminopimelate ligase | L-alanine-D-glutamate-meso-2,6-diaminoheptanedioate + ATP(4-) + UDP-N-acetyl-alpha-D-muramate(3-) → ADP(3-) + hydron + phosphate + UDP-N-acetyl-alpha-D-muramoyl-L-alanyl-D-gamma-glutamyl-meso-2,6-diaminoheptanedioate(4-) | cytosol | - | LIHHHGLC_05300 | -
D-Amino acid dehydrogenase | D-alanine + FAD + H2O → FADH2(2-) + ammonium + pyruvate | cytosol | - | LIHHHGLC_01756 | -
UDP-N-acetylmuramate:L-alanyl-gamma-D-glutamyl-meso-diaminopimelate-D-alanine ligase | L-alanine-D-glutamate-meso-2,6-diaminoheptanedioate-D-alanine + ATP(4-) + UDP-N-acetyl-alpha-D-muramate(3-) → ADP(3-) + hydron + phosphate + UDP-N-acetylmuramoyl-L-alanyl-D-gamma-glutamyl-meso-2,6-diaminopimelate-D-alanine | cytosol | - | LIHHHGLC_05300 | -
UDP-N-acetylmuramoyl-L-alanyl-D-gamma-glutamyl-meso-2,6-diaminopimelate-D-alanine L,D-carboxypeptidase | H2O + UDP-N-acetylmuramoyl-L-alanyl-D-gamma-glutamyl-meso-2,6-diaminopimelate-D-alanine → D-alanine + UDP-N-acetyl-alpha-D-muramoyl-L-alanyl-D-gamma-glutamyl-meso-2,6-diaminoheptanedioate(4-) | cytosol | - | LIHHHGLC_01759 | -
N-Acetyl-D-glucosamine(anhydrous)N-Acetylmuramyl beta -1,4-N-acetylglucosaminidase | N-Acetyl-D-glucosamine(anhydrous)N-Acetylmuramic acid + H2O → N-acetyl-D-glucosamine + 1,6-anhydro-N-acetyl-beta-muramate | cytosol | - | LIHHHGLC_01562 | -
2,3-diaminopropionate amonnia lyase | 2,3-diaminopropionate + H2O → 2 ammonium + pyruvate | cytosol | - | LIHHHGLC_03843 | -
Aerobactin reductase | 2 Aerobactin + 1,5-dihydroriboflavin → 2 aerobactinate(3-) + 2 iron(2+) + 2 hydron + riboflavin | cytosol | - | - | -
Ferroxamine reductase | 2 Generic ferrioxamine-Fe-III + 1,5-dihydroriboflavin → 2 iron(2+) + 2 Ferroxamine minus Fe(3) + 2 hydron + riboflavin | cytosol | - | LIHHHGLC_05414 | -
Ferrichrome reductase | 2 Ferrichrome + 1,5-dihydroriboflavin → 2 iron(2+) + 2 Ferrichrome minus Fe(III) + 2 hydron + riboflavin | cytosol | - | - | -
Coprogen(Fe(III)) reductase | 2 Coprogen + 1,5-dihydroriboflavin → 2 Coprogen unloaded (no Fe(III)) + 2 iron(2+) + 2 hydron + riboflavin | cytosol | - | - | -
Alpha-amylase | 1,4-alpha-D-glucan → Maltohexaose | cytosol | - | LIHHHGLC_02752 | -
Alpha-amylase (periplasm) | 1,4-alpha-D-glucan → Maltohexaose | periplasm | - | LIHHHGLC_04563 | -
N-Acetyl-D-glucosamine(anhydrous)N-Acetylmuramyl-tetrapeptide L,D-carboxypeptidase | N-Acetyl-D-glucosamine(anhydrous)N-Acetylmuramyl-tetrapeptide + H2O → D-alanine + N-Acetyl-D-glucosamine(anhydrous)N-Acetylmuramyl-tripeptide | cytosol | - | LIHHHGLC_01759 | -
N-Acetyl-D-glucosamine(anhydrous)N-Acetylmuramyl-tripeptide amidase | N-Acetyl-D-glucosamine(anhydrous)N-Acetylmuramyl-tripeptide + H2O → L-alanine-D-glutamate-meso-2,6-diaminoheptanedioate + N-Acetyl-D-glucosamine(anhydrous)N-Acetylmuramic acid | cytosol | - | LIHHHGLC_00108 | -
N-Acetyl-D-glucosamine(anhydrous)N-Acetylmuramyl-tripeptide beta -1,4-N-acetylglucosaminidase | N-Acetyl-D-glucosamine(anhydrous)N-Acetylmuramyl-tripeptide + H2O → N-acetyl-D-glucosamine + 1,6-anhydrous-N-Acetylmuramyl-tripeptide | cytosol | - | LIHHHGLC_01562 | -
Anhydrous-N-Acetylmuramyl-tripeptide amidase | 1,6-anhydrous-N-Acetylmuramyl-tripeptide + H2O → L-alanine-D-glutamate-meso-2,6-diaminoheptanedioate + 1,6-anhydro-N-acetyl-beta-muramate | cytosol | - | LIHHHGLC_00108 | -
Selenophosphate synthase | ATP(4-) + H2O + selanide → adenosine 5'-monophosphate(2-) + phosphate + Selenophosphate | cytosol | - | LIHHHGLC_02556 | -
selenophosphate:O-phospho-L-seryl-tRNASec selenium transferase | Ecoli_panGEMs__C16638 + H2O + Selenophosphate → 2 phosphate + Ecoli_panGEMs__sectrna | cytosol | - | LIHHHGLC_04577 | -
Undecaprenyl phosphate-L-Ara4FN transferase | ditrans,polycis-undecaprenyl phosphate(2-) + UDP-4-deoxy-4-formamido-beta-L-arabinopyranose(2-) → Undecaprenyl phosphate-4-amino-4-formyl-L-arabinose + UDP(3-) | cytosol | - | LIHHHGLC_03215 | -
Undecaprenyl phosphate-L-Ara4FN formylase | H2O + Undecaprenyl phosphate-4-amino-4-formyl-L-arabinose → formate + Undecaprenyl phosphate-4-amino-4-deoxy-L-arabinose | cytosol | - | LIHHHGLC_03217 | -
Heptosyltransferase II (LPS core synthesis) | ADP-L-glycero-beta-D-manno-heptose(2-) + heptosyl-(KDO)2-lipid A(6-) → ADP(3-) + hydron + Heptosyl-heptosyl-kdo2-lipidA | cytosol | - | LIHHHGLC_04609 | -
LPS heptose kinase I (LPS core synthesis) | ATP(4-) + Heptosyl-heptosyl-kdo2-lipidA → ADP(3-) + hydron + Phospho-heptosyl-heptosyl-kdo2-lipidA | cytosol | - | LIHHHGLC_04616 | -
Heptosyltransferase III (LPS core synthesis) | ADP-L-glycero-beta-D-manno-heptose(2-) + Phospho-heptosyl-heptosyl-kdo2-lipidA → ADP(3-) + hydron + Heptosyl-phospho-heptosyl-heptosyl-kdo2-lipidA | cytosol | - | LIHHHGLC_04618 | -
LPS heptose kinase II (LPS core synthesis) | ATP(4-) + Heptosyl-phospho-heptosyl-heptosyl-kdo2-lipidA → ADP(3-) + hydron + Phospho-heptosyl-phospho-heptosyl-heptosyl-kdo2-lipidA | cytosol | - | GAP | -
3-deoxy-D-manno-octulosonic acid transferase III (LPS core biosynthesis) | CMP-3-deoxy-beta-D-manno-octulosonate(2-) + Phospho-heptosyl-phospho-heptosyl-heptosyl-kdo2-lipidA → cytidine 5'-monophosphate(2-) + hydron + Kdo-phospho-heptosyl-phospho-heptosyl-heptosyl-kdo2-lipidA | cytosol | - | GAP | -
Rhamnosyltransferase I (LPS core biosynthesis) | dTDP-6-deoxy-beta-L-mannose(2-) + Kdo-phospho-heptosyl-phospho-heptosyl-heptosyl-kdo2-lipidA → dTDP(3-) + hydron + Inner core oligosaccharide lipid A (E coli) | cytosol | - | GAP | -
Glucosyltransferase I (LPS core synthesis) | Inner core oligosaccharide lipid A (E coli) + UDP-alpha-D-glucose(2-) → Glucosyl-inner core oligosaccharide lipid A + hydron + UDP(3-) | cytosol | - | LIHHHGLC_04617 | -
Galactosyltransferase I (LPS core synthesis) | Glucosyl-inner core oligosaccharide lipid A + UDP-alpha-D-glucose(2-) → Galactosyl-glucosyl-inner core oligosaccharide lipid A + hydron + UDP(3-) | cytosol | - | GAP | -
Glucosyltransferase II (LPS core synthesis) | Galactosyl-glucosyl-inner core oligosaccharide lipid A + UDP-alpha-D-glucose(2-) → Glucosyl-galactosyl-glucosyl-inner core oligosaccharide lipid A + hydron + UDP(3-) | cytosol | - | GAP | -
Glucosyltransferase III (LPS core synthesis) | Glucosyl-galactosyl-glucosyl-inner core oligosaccharide lipid A + UDP-alpha-D-glucose(2-) → Glucosyl-glucosyl-galactosyl-glucosyl-inner core oligosaccharide lipid A + hydron + UDP(3-) | cytosol | - | GAP | -
Heptosyltransferase IV (LPS core synthesis) | ADP-L-glycero-beta-D-manno-heptose(2-) + Glucosyl-glucosyl-galactosyl-glucosyl-inner core oligosaccharide lipid A → ADP(3-) + Core oligosaccharide lipid A + hydron | cytosol | - | GAP | -
ATP maintenance requirement | ATP(4-) + H2O → ADP(3-) + hydron + phosphate | cytosol | - | LIHHHGLC_00683 or LIHHHGLC_05229 | -
Phosphoribosylaminoimidazole synthase | ATP(4-) + 2-formamido-N(1)-(5-O-phosphonato-beta-D-ribosyl)acetamidine → ADP(3-) + 5-amino-1-(5-phospho-D-ribosyl)imidazole + 2 hydron + phosphate | cytosol | - | LIHHHGLC_03444 | -
Phosphoribosylaminoimidazole carboxylase | 5-amino-1-(5-phospho-D-ribosyl)imidazole + ATP(4-) + hydrogencarbonate → 5-carboxylatoamino-1-(5-O-phosphonato-D-ribosyl)imidazole(3-) + ADP(3-) + hydron + phosphate | cytosol | - | LIHHHGLC_00573 | -
Phospholipase A1 (phosphatidylethanolamine, n-C14:0) (periplasm) | H2O + Phosphatidylethanolamine (ditetradecanoyl, n-C14:0) → PE(0:0/14:0) + hydron + tetradecanoate | periplasm | - | LIHHHGLC_04862 | -
Phospholipase A1 (phosphatidylethanolamine, n-C16:1) (periplasm) | H2O + Phosphatidylethanolamine (dihexadec-9enoyl, n-C16:1) → 2-Acyl-sn-glycero-3-phosphoethanolamine (n-C16:1) + hydron + palmitoleate | periplasm | - | LIHHHGLC_04862 | -
Lysophospholipase L2 (2-acylglycerophosphoglycerol, n-C16:1) | 2-Acyl-sn-glycero-3-phosphoglycerol (n-C16:1) + H2O → sn-glycero-3-phosphoglycerol(1-) + hydron + palmitoleate | cytosol | - | LIHHHGLC_04866 | -
Lysophospholipase L2 (2-acylglycerophosphoglycerol, n-C18:1) | 2-Acyl-sn-glycero-3-phosphoglycerol (n-C18:1) + H2O → sn-glycero-3-phosphoglycerol(1-) + hydron + oleate | cytosol | - | LIHHHGLC_04866 | -
Lysophospholipase L2 (2-acylglycerophosphoethanolamine, n-C14:1) | 2-Acyl-sn-glycero-3-phosphoethanolamine (n-C14:1) + H2O → glycerophosphatidylethanolamine + hydron + myristoleate | cytosol | - | LIHHHGLC_04866 | -
Lysophospholipase L2 (2-acylglycerophosphoethanolamine, n-C16:1) | 2-Acyl-sn-glycero-3-phosphoethanolamine (n-C16:1) + H2O → glycerophosphatidylethanolamine + hydron + palmitoleate | cytosol | - | LIHHHGLC_04866 | -
Lysophospholipase L2 (2-acylglycerophosphoethanolamine, n-C18:1) | 2-Acyl-sn-glycero-3-phosphoethanolamine (n-C18:1) + H2O → glycerophosphatidylethanolamine + hydron + oleate | cytosol | - | LIHHHGLC_04866 | -
Lysophospholipase L2 (2-acylglycerophosphoglycerol, n-C18:0) | 2-Acyl-sn-glycero-3-phosphoglycerol (n-C18:0) + H2O → sn-glycero-3-phosphoglycerol(1-) + hydron + octadecanoate | cytosol | - | LIHHHGLC_04866 | -
Lysophospholipase L2 (2-acylglycerophosphoglycerol, n-C14:1) | 2-Acyl-sn-glycero-3-phosphoglycerol (n-C14:1) + H2O → sn-glycero-3-phosphoglycerol(1-) + hydron + myristoleate | cytosol | - | LIHHHGLC_04866 | -
Phospholipase A1 (phosphatidylethanolamine, n-C12:0) (periplasm) | H2O + Phosphatidylethanolamine (didodecanoyl, n-C12:0) → 2-Acyl-sn-glycero-3-phosphoethanolamine (n-C12:0) + dodecanoate + hydron | periplasm | - | LIHHHGLC_04862 | -
Apolipoprotein N-acyltransferase (phosphatidylethanolamine, periplasm) | Applipoprotein + 1,2-dihexadecanoyl-sn-glycero-3-phosphoethanolamine zwitterion → 2-hexadecanoyl-sn-glycero-3-phosphoethanolamine zwitterion + Lipoprotein | periplasm | - | LIHHHGLC_02469 and LIHHHGLC_00689 | -
Phospholipase A1 (phosphatidylethanolamine, n-C18:1) (periplasm) | H2O + Phosphatidylethanolamine (dioctadec-11-enoyl, n-C18:1) → 2-Acyl-sn-glycero-3-phosphoethanolamine (n-C18:1) + hydron + oleate | periplasm | - | LIHHHGLC_04862 | -
Phosphatidylglycerol phosphate phosphatase (periplasm, n-C14:0) | H2O + Phosphatidylglycerophosphate (ditetradecanoyl, n-C14:0) → Phosphatidylglycerol (ditetradecanoyl, n-C14:0) + phosphate | periplasm | - | LIHHHGLC_00462 or LIHHHGLC_02270 | -
Phospholipase A1 (phosphatidylglycerol, n-C14:0) (periplasm) | H2O + Phosphatidylglycerol (ditetradecanoyl, n-C14:0) → 2-Acyl-sn-glycero-3-phosphoglycerol (n-C14:0) + hydron + tetradecanoate | periplasm | - | LIHHHGLC_04862 | -
Phospholipase A2 (phosphatidylglycerol, n-C14:0) (periplasm) | H2O + Phosphatidylglycerol (ditetradecanoyl, n-C14:0) → 1-tetradecanoyl-sn-glycero-3-phospho-(1'-sn-glycerol)(1-) + hydron + tetradecanoate | periplasm | - | LIHHHGLC_04862 | -
Cardiolipin synthase (periplasmic, n-C14:0) | 2 Phosphatidylglycerol (ditetradecanoyl, n-C14:0) ⇌ Cardiolipin (tetratetradecanoyl, n-C14:0) + glycerol | periplasm | - | LIHHHGLC_01824 or LIHHHGLC_00870 | -
Cardiolipin hydrolase (periplasm, n-C14:0) | Cardiolipin (tetratetradecanoyl, n-C14:0) + H2O → hydron + 1,2-dimyrsitoylphosphatidate(2-) + Phosphatidylglycerol (ditetradecanoyl, n-C14:0) | periplasm | - | - | -
Phospholipase A2 (phosphatidate, n-C14:0) (periplasm) | H2O + 1,2-dimyrsitoylphosphatidate(2-) → 1-tetradecanoyl-sn-glycerol 3-phosphate + hydron + tetradecanoate | periplasm | - | LIHHHGLC_04862 | -
Lysophospholipase L1 (2-acylglycerophosphotidate, n-C14:0) (periplasm) | 1-tetradecanoyl-sn-glycerol 3-phosphate + H2O → sn-glycerol 3-phosphate(2-) + hydron + tetradecanoate | periplasm | - | LIHHHGLC_00548 | -
Phospholipase A1 (phosphatidate, n-C14:0) (periplasm) | H2O + 1,2-dimyrsitoylphosphatidate(2-) → 2-tetradecanoyl-sn-glycerol 3-phosphate + tetradecanoate | periplasm | - | LIHHHGLC_04862 | -
Cardiolipin synthase (periplasmic, n-C18:0) | 2 Phosphatidylglycerol (dioctadecanoyl, n-C18:0) ⇌ Cardiolipin (tetraoctadecanoyl, n-C18:0) + glycerol | periplasm | - | LIHHHGLC_01824 or LIHHHGLC_00870 | -
Cardiolipin hydrolase (periplasm, n-C18:0) | Cardiolipin (tetraoctadecanoyl, n-C18:0) + H2O → hydron + 1,2-dioctadecanoyl-sn-glycerol 3-phosphate + Phosphatidylglycerol (dioctadecanoyl, n-C18:0) | periplasm | - | - | -
Phosphatidate phosphatase (periplasmic, n-C18:0) | H2O + 1,2-dioctadecanoyl-sn-glycerol 3-phosphate → 1,2-dioctadecanoyl-sn-glycerol + phosphate | periplasm | - | LIHHHGLC_02270 | -
Phospholipase A2 (phosphatidate, n-C18:0) (periplasm) | H2O + 1,2-dioctadecanoyl-sn-glycerol 3-phosphate → 1-stearoyl-sn-glycero-3-phosphate(2-) + hydron + octadecanoate | periplasm | - | LIHHHGLC_04862 | -
Phospholipase A1 (phosphatidate, n-C18:0) (periplasm) | H2O + 1,2-dioctadecanoyl-sn-glycerol 3-phosphate → 2-octadecanoyl-sn-glycerol 3-phosphate + octadecanoate | periplasm | - | LIHHHGLC_04862 | -
Phospholipase A1 (phosphatidylglycerol, n-C18:0) (periplasm) | H2O + Phosphatidylglycerol (dioctadecanoyl, n-C18:0) → 2-Acyl-sn-glycero-3-phosphoglycerol (n-C18:0) + hydron + octadecanoate | periplasm | - | LIHHHGLC_04862 | -
Phospholipase A2 (phosphatidylglycerol, n-C18:0) (periplasm) | H2O + Phosphatidylglycerol (dioctadecanoyl, n-C18:0) → 1-octadecanoyl-sn-glycero-3-phospho-(1'-sn-glycerol)(1-) + hydron + octadecanoate | periplasm | - | LIHHHGLC_04862 | -
Cardiolipin synthase (periplasmic, n-C18:1) | 2 Phosphatidylglycerol (dioctadec-11-enoyl, n-C18:1) ⇌ Cardiolipin (tetraoctadec-11-enoyl, n-C18:1) + glycerol | periplasm | - | LIHHHGLC_01824 or LIHHHGLC_00870 | -
Cardiolipin hydrolase (periplasm, n-C18:1) | Cardiolipin (tetraoctadec-11-enoyl, n-C18:1) + H2O → hydron + 1,2-dioctadec-11-enoyl-sn-glycerol 3-phosphate + Phosphatidylglycerol (dioctadec-11-enoyl, n-C18:1) | periplasm | - | - | -